One subsystem of Path2Models BMID000000141949, a genome-scale metabolic model of Methanocaldococcus infernus (strain DSM 11812 / JCM 15783 / ME): 7 reactions and 8 genes.
The model assigns no subsystems; reactions are grouped by the KEGG pathway of their KEGG reaction, so a group may be only a fragment of its pathway. Arrows are two-way because the pipeline did not curate directions.

1. GTP 8,9-lyase (cyclic pyranopterin monophosphate-forming), EC 4.1.99.18
   H2O + GTP ⇌ diphosphate(3-) + cyclic pyranopterin monophosphate hydrate  (intracellular)
   Genes: moaA [Metin_0641] or moaC [Metin_1001]

2. R09395
   cyclic pyranopterin monophosphate hydrate + 2 a sulfur acceptor ⇌ Molybdopterin  (intracellular)
   Genes: METIN_RS01040 [Metin_0211]

3. 2-amino-4-hydroxy-6-hydroxymethyl-7,8-dihydropteridine-diphosphate:4-aminobenzoate 2-amino-4-hydroxydihydropteridine-6-methenyltransferase, EC 2.5.1.15
   2-Amino-4-hydroxy-6-hydroxymethyl-7,8-dihydropteridine diphosphate + 4-aminobenzoate ⇌ diphosphate(3-) + 7,8-dihydropteroate  (intracellular)
   Genes: MetaCyc_GHL3_228_MONOMER

4. 7-carboxy-7-carbaguanine:ammonia ligase (ADP-forming), EC 6.3.4.20
   H(+) + H2O + 7-cyano-7-deazaguanine + ADP + phosphate ⇌ NH4(+) + ATP + 7-carboxy-7-deazaguanine  (intracellular)
   Genes: queC [Metin_0464]

5. 2-Amino-4-hydroxy-6-(erythro-1,2,3-trihydroxypropyl) dihydropteridine triphosphate phosphohydrolase (alkaline optimum), EC 3.1.3.1
   3 H2O + 7,8-dihydroneopterin 3'-triphosphate(4-) ⇌ 2 H(+) + 3 phosphate + 7,8-dihydroneopterin  (intracellular)
   Genes: METIN_RS02595 [Metin_0522]

6. 2-amino-4-hydroxy-6-(erythro-1,2,3-trihydroxypropyl) dihydropteridine triphosphate lyase, EC 4.2.3.12
   H(+) + triphosphate(4-) + 6-pyruvoyl-5,6,7,8-tetrahydropterin ⇌ H(+) + 7,8-dihydroneopterin 3'-triphosphate(4-)  (intracellular)
   Genes: METIN_RS07260 [Metin_1436] or MetaCyc_GHL3_1477_MONOMER

7. 7,8-dihydroneopterin 3'-triphosphate acetaldehyde-lyase (6-carboxy-5,6,7,8-tetrahydropterin and triphosphate-forming), EC 4.1.2.50
   H(+) + H2O + 7,8-dihydroneopterin 3'-triphosphate(4-) ⇌ 2 H(+) + 6-carboxy-5,6,7,8-tetrahydropterin + triphosphate(4-) + acetaldehyde  (intracellular)
   Genes: METIN_RS07260 [Metin_1436]

Genes: METIN_RS02595, METIN_RS07260, MetaCyc_GHL3_1477_MONOMER, moaA, moaC, METIN_RS01040, queC, MetaCyc_GHL3_228_MONOMER

Subsystem: Folate biosynthesis